# Sulfur cycle - Ylistrum balloti (Ballot's saucer scallop)
KEGG pathway yba01320
Organism: Ylistrum balloti (Ballot's saucer scallop) (Eukaryotes > Animals > other Protostomes > Mollusks)
Projected from a reference pathway through KEGG orthologs, so not all of it need apply to this organism.
Only part of this genome's gene assignments is listed here.
Class: Pathway map

[Reactions]
Sulfate => Adenylyl sulfate. ATP + Sulfate <=> Diphosphate + Adenylyl sulfate (R00529, EC 2.7.7.4). Catalysed by sulfate adenylyltransferase: 132564537.
Sulfite => Hydrogen sulfide. Hydrogen sulfide + 3 NADP+ + 3 H2O <=> Sulfite + 3 NADPH + 3 H+ (R00858, EC 1.8.1.2). Catalysed by sulfite reductase (NADPH) flavoprotein alpha-component: 132554612.
